iYL1228 strain model KP12783: Tranpsort, Inner Membrane
Organism: Klebsiella pneumoniae strain KP12783
143 reactions and 117 genes.

1. 2-Acyl-sn-glycero-3-phosphatidate (n-C12:0) transporter via facilitated diffusion (periplasm)
   2-dodecanoyl-sn-glycerol 3-phosphate [periplasm] => 2-dodecanoyl-sn-glycerol 3-phosphate [cytosol]
   Genes: ygeD [KPN_03244]

2. 2-Acyl-sn-glycero-3-phosphatidate (n-C14:0) transporter via facilitated diffusion (periplasm)
   2-tetradecanoyl-sn-glycerol 3-phosphate [periplasm] => 2-tetradecanoyl-sn-glycerol 3-phosphate [cytosol]
   Genes: ygeD [KPN_03244]

3. 2-Acyl-sn-glycero-3-phosphatidate (n-C14:1) transporter via facilitated diffusion (periplasm)
   2-tetradec-7-enoyl-sn-glycerol 3-phosphate [periplasm] => 2-tetradec-7-enoyl-sn-glycerol 3-phosphate [cytosol]
   Genes: ygeD [KPN_03244]

4. 2-Acyl-sn-glycero-3-phosphatidate (n-C16:0) transporter via facilitated diffusion (periplasm)
   2-hexadecanoyl-sn-glycerol 3-phosphate [periplasm] => 2-hexadecanoyl-sn-glycerol 3-phosphate [cytosol]
   Genes: ygeD [KPN_03244]

5. 2-Acyl-sn-glycero-3-phosphatidate (n-C16:1) transporter via facilitated diffusion (periplasm)
   2-hexadec-9-enoyl-sn-glycerol 3-phosphate [periplasm] => 2-hexadec-9-enoyl-sn-glycerol 3-phosphate [cytosol]
   Genes: ygeD [KPN_03244]

6. 2-Acyl-sn-glycero-3-phosphatidate (n-C18:0) transporter via facilitated diffusion (periplasm)
   2-octadecanoyl-sn-glycerol 3-phosphate [periplasm] => 2-octadecanoyl-sn-glycerol 3-phosphate [cytosol]
   Genes: ygeD [KPN_03244]

7. 2-Acyl-sn-glycero-3-phosphatidate (n-C18:1) transporter via facilitated diffusion (periplasm)
   2-octadec-11-enoyl-sn-glycerol 3-phosphate [periplasm] => 2-octadec-11-enoyl-sn-glycerol 3-phosphate [cytosol]
   Genes: ygeD [KPN_03244]

8. 2-Acyl-sn-glycero-3-phosphoethanolamine (n-C12:0) transporter via facilitated diffusion (periplasm)
   2-Acyl-sn-glycero-3-phosphoethanolamine (n-C12:0) [periplasm] => 2-Acyl-sn-glycero-3-phosphoethanolamine (n-C12:0) [cytosol]
   Genes: ygeD [KPN_03244]

9. 2-Acyl-sn-glycero-3-phosphoethanolamine (n-C14:0) transporter via facilitated diffusion (periplasm)
   2-Acyl-sn-glycero-3-phosphoethanolamine (n-C14:0) [periplasm] => 2-Acyl-sn-glycero-3-phosphoethanolamine (n-C14:0) [cytosol]
   Genes: ygeD [KPN_03244]

10. 2-Acyl-sn-glycero-3-phosphoethanolamine (n-C14:1) transporter via facilitated diffusion (periplasm)
   2-Acyl-sn-glycero-3-phosphoethanolamine (n-C14:1) [periplasm] => 2-Acyl-sn-glycero-3-phosphoethanolamine (n-C14:1) [cytosol]
   Genes: ygeD [KPN_03244]

11. 2-Acyl-sn-glycero-3-phosphoethanolamine (n-C16:0) transporter via facilitated diffusion (periplasm)
   2-Acyl-sn-glycero-3-phosphoethanolamine (n-C16:0) [periplasm] => 2-Acyl-sn-glycero-3-phosphoethanolamine (n-C16:0) [cytosol]
   Genes: ygeD [KPN_03244]

12. 2-Acyl-sn-glycero-3-phosphoethanolamine (n-C16:1) transporter via facilitated diffusion (periplasm)
   2-Acyl-sn-glycero-3-phosphoethanolamine (n-C16:1) [periplasm] => 2-Acyl-sn-glycero-3-phosphoethanolamine (n-C16:1) [cytosol]
   Genes: ygeD [KPN_03244]

13. 2-Acyl-sn-glycero-3-phosphoethanolamine (n-C18:0) transporter via facilitated diffusion (periplasm)
   2-Acyl-sn-glycero-3-phosphoethanolamine (n-C18:0) [periplasm] => 2-Acyl-sn-glycero-3-phosphoethanolamine (n-C18:0) [cytosol]
   Genes: ygeD [KPN_03244]

14. 2-Acyl-sn-glycero-3-phosphoethanolamine (n-C18:1) transporter via facilitated diffusion (periplasm)
   2-Acyl-sn-glycero-3-phosphoethanolamine (n-C18:1) [periplasm] => 2-Acyl-sn-glycero-3-phosphoethanolamine (n-C18:1) [cytosol]
   Genes: ygeD [KPN_03244]

15. 2-Acyl-sn-glycero-3-phosphoglycerol (n-C12:0) transporter via facilitated diffusion (periplasm)
   2-Acyl-sn-glycero-3-phosphoglycerol (n-C12:0) [periplasm] => 2-Acyl-sn-glycero-3-phosphoglycerol (n-C12:0) [cytosol]
   Genes: ygeD [KPN_03244]

16. 2-Acyl-sn-glycero-3-phosphoglycerol (n-C14:0) transporter via facilitated diffusion (periplasm)
   2-Acyl-sn-glycero-3-phosphoglycerol (n-C14:0) [periplasm] => 2-Acyl-sn-glycero-3-phosphoglycerol (n-C14:0) [cytosol]
   Genes: ygeD [KPN_03244]

17. 2-Acyl-sn-glycero-3-phosphoglycerol (n-C14:1) transporter via facilitated diffusion (periplasm)
   2-Acyl-sn-glycero-3-phosphoglycerol (n-C14:1) [periplasm] => 2-Acyl-sn-glycero-3-phosphoglycerol (n-C14:1) [cytosol]
   Genes: ygeD [KPN_03244]

18. 2-Acyl-sn-glycero-3-phosphoglycerol (n-C16:0) transporter via facilitated diffusion (periplasm)
   2-Acyl-sn-glycero-3-phosphoglycerol (n-C16:0) [periplasm] => 2-Acyl-sn-glycero-3-phosphoglycerol (n-C16:0) [cytosol]
   Genes: ygeD [KPN_03244]

19. 2-Acyl-sn-glycero-3-phosphoglycerol (n-C16:1) transporter via facilitated diffusion (periplasm)
   2-Acyl-sn-glycero-3-phosphoglycerol (n-C16:1) [periplasm] => 2-Acyl-sn-glycero-3-phosphoglycerol (n-C16:1) [cytosol]
   Genes: ygeD [KPN_03244]

20. 2-Acyl-sn-glycero-3-phosphoglycerol (n-C18:0) transporter via facilitated diffusion (periplasm)
   2-Acyl-sn-glycero-3-phosphoglycerol (n-C18:0) [periplasm] => 2-Acyl-sn-glycero-3-phosphoglycerol (n-C18:0) [cytosol]
   Genes: ygeD [KPN_03244]

21. 2-Acyl-sn-glycero-3-phosphoglycerol (n-C18:1) transporter via facilitated diffusion (periplasm)
   2-Acyl-sn-glycero-3-phosphoglycerol (n-C18:1) [periplasm] => 2-Acyl-sn-glycero-3-phosphoglycerol (n-C18:1) [cytosol]
   Genes: ygeD [KPN_03244]

22. 4-aminobutyrate transport in via proton symport (periplasm)
   4-Aminobutanoate [periplasm] + H+ [periplasm] => 4-Aminobutanoate [cytosol] + H+ [cytosol]
   Genes: gabP [KPN_00254]

23. N-Acetyl-D-glucosamine transport via PEP:Pyr PTS  (periplasm)
   N-Acetyl-D-glucosamine [periplasm] + Phosphoenolpyruvate [cytosol] => N-Acetyl-D-glucosamine 6-phosphate [cytosol] + Pyruvate [cytosol]
   Genes: (crr [KPN_02764] and ptsG [KPN_01099] and ptsI [KPN_02763] and ptsH [KPN_02762]) or (nagE [KPN_00700] and ptsI [KPN_02763] and ptsH [KPN_02762])

24. N-acetyl-D-mannosamine transport via PTS  (periplasm)
   N-Acetyl-D-mannosamine [periplasm] + Phosphoenolpyruvate [cytosol] => N-Acetyl-D-mannosamine 6-phosphate [cytosol] + Pyruvate [cytosol]
   Genes: manZ [KPN_02335] and ptsI [KPN_02763] and manY [KPN_02334] and manX [KPN_02333] and ptsH [KPN_02762]

25. N-acetylmuramate transport via PEP:Pyr PTS (periplasm)
   N-Acetylmuramate [periplasm] + Phosphoenolpyruvate [cytosol] => N-acetylmuramate 6-phosphate [cytosol] + Pyruvate [cytosol]
   Genes: crr [KPN_02764] and ptsI [KPN_02763] and KPN_04044 and ptsH [KPN_02762]

26. O-Acetyl-L-serine export via facilitated transport
   O-Acetyl-L-serine [cytosol] => O-Acetyl-L-serine [periplasm]
   Genes: eamA [KPN_01622] or KPN_00233

27. Na+/Acetate symport (periplasm)
   Acetate [periplasm] + Sodium [periplasm] => Acetate [cytosol] + Sodium [cytosol]
   Genes: actP [KPN_04476]

28. Adenosine transport in via proton symport (periplasm)
   Adenosine [periplasm] + H+ [periplasm] => Adenosine [cytosol] + H+ [cytosol]
   Genes: nupG [KPN_03396] or nupC [KPN_02744]

29. Adenosylcobalamin transport via ABC system (periplasm)
   Adenosylcobalamin [periplasm] + ATP C10H12N5O13P3 [cytosol] + H2O [cytosol] => Adenosylcobalamin [cytosol] + ADP C10H12N5O10P2 [cytosol] + H+ [cytosol] + Phosphate [cytosol]
   Genes: yadT [KPN_00173] and btuC [KPN_02169] and btuD [KPN_02166]

30. 2-oxoglutarate reversible transport via symport (periplasm)
   2-Oxoglutarate [periplasm] + H+ [periplasm] <=> 2-Oxoglutarate [cytosol] + H+ [cytosol]
   Genes: kgtP [KPN_02910]

31. D-alanyl-D-alanine (DalaDala) transport via ABC system (periplasm)
   D-Alanyl-D-alanine [periplasm] + ATP C10H12N5O13P3 [cytosol] + H2O [cytosol] => ADP C10H12N5O10P2 [cytosol] + D-Alanyl-D-alanine [cytosol] + H+ [cytosol] + Phosphate [cytosol]
   Genes: dppD [KPN_03896] and dppF [KPN_03895] and dppA [KPN_03899] and dppB [KPN_03898] and dppC [KPN_03897]

32. L-alanine transport in via proton symport (periplasm)
   L-Alanine [periplasm] + H+ [periplasm] => L-Alanine [cytosol] + H+ [cytosol]
   Genes: cycA [KPN_04601]

33. L-alanine transport in via sodium symport (periplasm)
   L-Alanine [periplasm] + Sodium [periplasm] => L-Alanine [cytosol] + Sodium [cytosol]
   Genes: yaaJ [KPN_00007]

34. Aerobactin transport via ABC system (periplasm)
   Aerobactin [periplasm] + ATP C10H12N5O13P3 [cytosol] + H2O [cytosol] => ADP C10H12N5O10P2 [cytosol] + Aerobactin [cytosol] + H+ [cytosol] + Phosphate [cytosol]
   Genes: fhuC [KPN_00166] and fhuD [KPN_00167] and fhuB [KPN_00168]

35. L-ascorbate transport via PEP:Pyr PTS (periplasm)
   L-Ascorbate [periplasm] + Phosphoenolpyruvate [cytosol] => L-ascorbate-6-phosphate [cytosol] + Pyruvate [cytosol]
   Genes: ptxA [KPN_04588] and ulaA [KPN_04586] and sgaB [KPN_04587] and ptsI [KPN_02763] and ptsH [KPN_02762]

36. L-asparagine reversible transport via proton symport (periplasm)
   L-Asparagine [periplasm] + H+ [periplasm] <=> L-Asparagine [cytosol] + H+ [cytosol]
   Genes: ansP [KPN_01906]

37. L-aspartate transport via ABC system (periplasm), EC 3.6.3.21
   L-Aspartate [periplasm] + ATP C10H12N5O13P3 [cytosol] + H2O [cytosol] => ADP C10H12N5O10P2 [cytosol] + L-Aspartate [cytosol] + H+ [cytosol] + Phosphate [cytosol]
   Genes: gltL [KPN_00678] and gltJ [KPN_00680] and gltK [KPN_00679] and gltI [KPN_00681]

38. Aspartate transport via proton symport (2 H) (periplasm)
   L-Aspartate [periplasm] + 2 H+ [periplasm] => L-Aspartate [cytosol] + 2 H+ [cytosol]
   Genes: dctA [KPN_03878]

39. L-asparate transport via proton symport (3 H) (periplasm)
   L-Aspartate [periplasm] + 3 H+ [periplasm] => L-Aspartate [cytosol] + 3 H+ [cytosol]
   Genes: dcuA [KPN_04528] or dcuB [KPN_04367]

40. L-aspartate transport in via proton symport (periplasm)
   L-Aspartate [periplasm] + H+ [periplasm] => L-Aspartate [cytosol] + H+ [cytosol]
   Genes: gltP [KPN_04480]

41. Beta-alanine transport in via proton symport (periplasm)
   Beta-Alanine [periplasm] + H+ [periplasm] => Beta-Alanine [cytosol] + H+ [cytosol]
   Genes: cycA [KPN_04601]

42. Butanesulfonate transport via ABC system (periplasm)
   ATP C10H12N5O13P3 [cytosol] + Butanesulfonate [periplasm] + H2O [cytosol] => ADP C10H12N5O10P2 [cytosol] + Butanesulfonate [cytosol] + H+ [cytosol] + Phosphate [cytosol]
   Genes: (ssuA [KPN_00972] and ssuC [KPN_00970] and ssuB [KPN_00969]) or (tauA [KPN_00311] and tauB [KPN_00312] and tauC [KPN_00313])

43. Cobinamide transport via ABC system (uptake, periplasm), EC 3.6.3.33
   ATP C10H12N5O13P3 [cytosol] + Cobinamide [periplasm] + H2O [cytosol] => ADP C10H12N5O10P2 [cytosol] + Cobinamide [cytosol] + H+ [cytosol] + Phosphate [cytosol]
   Genes: yadT [KPN_00173] and btuC [KPN_02169] and btuD [KPN_02166]

44. Cob(1)alamin transport via ABC system (periplasm), EC 3.6.3.33
   ATP C10H12N5O13P3 [cytosol] + Cob(I)alamin [periplasm] + H2O [cytosol] => ADP C10H12N5O10P2 [cytosol] + Cob(I)alamin [cytosol] + H+ [cytosol] + Phosphate [cytosol]
   Genes: yadT [KPN_00173] and btuC [KPN_02169] and btuD [KPN_02166]

45. L-Cysteinylglycine (Cys-Gly) transport via ABC system (periplasm)
   ATP C10H12N5O13P3 [cytosol] + Cys Gly C5H10N2O3S [periplasm] + H2O [cytosol] => ADP C10H12N5O10P2 [cytosol] + Cys Gly C5H10N2O3S [cytosol] + H+ [cytosol] + Phosphate [cytosol]
   Genes: dppD [KPN_03896] and dppF [KPN_03895] and dppA [KPN_03899] and dppB [KPN_03898] and dppC [KPN_03897]

46. Choline transport via ABC system (periplasm)
   ATP C10H12N5O13P3 [cytosol] + Choline C5H14NO [periplasm] + H2O [cytosol] => ADP C10H12N5O10P2 [cytosol] + Choline C5H14NO [cytosol] + H+ [cytosol] + Phosphate [cytosol]
   Genes: yehX [KPN_02565] and yehY [KPN_02566] and yehW [KPN_02564] and yehZ [KPN_02567]

47. Coprogen transport via ABC system (periplasm)
   ATP C10H12N5O13P3 [cytosol] + Coprogen [periplasm] + H2O [cytosol] => ADP C10H12N5O10P2 [cytosol] + Coprogen [cytosol] + H+ [cytosol] + Phosphate [cytosol]
   Genes: fhuC [KPN_00166] and fhuD [KPN_00167] and fhuB [KPN_00168]

48. D-carnitine transport via ABC system (periplasm)
   ATP C10H12N5O13P3 [cytosol] + D-Carnitine [periplasm] + H2O [cytosol] => ADP C10H12N5O10P2 [cytosol] + D-Carnitine [cytosol] + H+ [cytosol] + Phosphate [cytosol]
   Genes: proW [KPN_03009] and proV [KPN_03008] and proX [KPN_03010]

49. D-carnitine outward transport (H+ antiport)
   D-Carnitine [periplasm] + H+ [periplasm] <=> D-Carnitine [cytosol] + H+ [cytosol]
   Genes: proP [KPN_04503]

50. L-carnitine transport via ABC system (periplasm)
   ATP C10H12N5O13P3 [cytosol] + L-Carnitine [periplasm] + H2O [cytosol] => ADP C10H12N5O10P2 [cytosol] + L-Carnitine [cytosol] + H+ [cytosol] + Phosphate [cytosol]
   Genes: proV [KPN_03008] and proW [KPN_03009] and proX [KPN_03010]

51. L-carnitine outward transport (H+ antiport)
   L-Carnitine [periplasm] + H+ [periplasm] <=> L-Carnitine [cytosol] + H+ [cytosol]
   Genes: proP [KPN_04503]

52. Crotonobetaine transport via ABC system (periplasm)
   ATP C10H12N5O13P3 [cytosol] + Crotonobetaine [periplasm] + H2O [cytosol] => ADP C10H12N5O10P2 [cytosol] + Crotonobetaine [cytosol] + H+ [cytosol] + Phosphate [cytosol]
   Genes: proV [KPN_03008] and proW [KPN_03009] and proX [KPN_03010]

53. Cronobetaine outward transport (H+ antiport)
   Crotonobetaine [periplasm] + H+ [periplasm] <=> Crotonobetaine [cytosol] + H+ [cytosol]
   Genes: proP [KPN_04503]

54. Cyanate transport via proton symport (periplasm)
   Cyanate [periplasm] + H+ [periplasm] => Cyanate [cytosol] + H+ [cytosol]
   Genes: KPN_02734

55. L-cysteine export via ABC system (cytoplasm to periplasm), EC 3.6.3.21
   ATP C10H12N5O13P3 [cytosol] + L-Cysteine [cytosol] + H2O [cytosol] => ADP C10H12N5O10P2 [cytosol] + L-Cysteine [periplasm] + H+ [cytosol] + Phosphate [cytosol]
   Genes: cydD [KPN_00919] and cydC [KPN_00918]

56. L-cysteine export via facilitated transport
   L-Cysteine [cytosol] => L-Cysteine [periplasm]
   Genes: KPN_00233 or eamA [KPN_01622]

57. Cytidine transport in via proton symport (periplasm)
   Cytidine [periplasm] + H+ [periplasm] => Cytidine [cytosol] + H+ [cytosol]
   Genes: nupG [KPN_03396] or nupC [KPN_02744]

58. D-lactate transport via proton symport (periplasm)
   H+ [periplasm] + D-Lactate [periplasm] <=> H+ [cytosol] + D-Lactate [cytosol]
   Genes: lldP [KPN_03947]

59. Deoxyadenosine transport in via proton symport (periplasm)
   Deoxyadenosine [periplasm] + H+ [periplasm] => Deoxyadenosine [cytosol] + H+ [cytosol]
   Genes: nupC [KPN_02744] or nupG [KPN_03396]

60. D-alanine transport in via proton symport (periplasm)
   D-Alanine [periplasm] + H+ [periplasm] => D-Alanine [cytosol] + H+ [cytosol]
   Genes: cycA [KPN_04601]

61. Deoxycytidine transport in via proton symport (periplasm)
   Deoxycytidine [periplasm] + H+ [periplasm] => Deoxycytidine [cytosol] + H+ [cytosol]
   Genes: nupG [KPN_03396] or nupC [KPN_02744]

62. Deoxyguanosine transport in via proton symport (periplasm)
   Deoxyguanosine [periplasm] + H+ [periplasm] => Deoxyguanosine [cytosol] + H+ [cytosol]
   Genes: nupG [KPN_03396]

63. Deoxyinosine transport in via proton symport (periplasm)
   Deoxyinosine [periplasm] + H+ [periplasm] => Deoxyinosine [cytosol] + H+ [cytosol]
   Genes: nupG [KPN_03396]

64. D-serine transport in via proton symport (periplasm)
   H+ [periplasm] + D-Serine [periplasm] => H+ [cytosol] + D-Serine [cytosol]
   Genes: cycA [KPN_04601]

65. Deoxyuridine transport in via proton symport (periplasm)
   Deoxyuridine [periplasm] + H+ [periplasm] => Deoxyuridine [cytosol] + H+ [cytosol]
   Genes: nupC [KPN_02744] or nupG [KPN_03396]

66. Ethanesulfonate transport via ABC system (periplasm)
   ATP C10H12N5O13P3 [cytosol] + Ethanesulfonate [periplasm] + H2O [cytosol] => ADP C10H12N5O10P2 [cytosol] + Ethanesulfonate [cytosol] + H+ [cytosol] + Phosphate [cytosol]
   Genes: ssuA [KPN_00972] and ssuC [KPN_00970] and ssuB [KPN_00969]

67. Fructose-6-phosphate transport via phosphate antiport (periplasm)
   D-Fructose 6-phosphate [periplasm] + 2 Phosphate [cytosol] => D-Fructose 6-phosphate [cytosol] + 2 Phosphate [periplasm]
   Genes: uhpT [KPN_04069]

68. Enterochelin transport (secretion)
   Enterochelin [cytosol] + H+ [periplasm] => Enterochelin [periplasm] + H+ [cytosol]
   Genes: ybdA [KPN_00609]

69. Fructose transport via PEP:Pyr PTS (f6p generating) (periplasm)
   D-Fructose [periplasm] + Phosphoenolpyruvate [cytosol] => D-Fructose 6-phosphate [cytosol] + Pyruvate [cytosol]
   Genes: manZ [KPN_02335] and ptsI [KPN_02763] and manY [KPN_02334] and manX [KPN_02333] and ptsH [KPN_02762]

70. D-fructose transport via PEP:Pyr PTS (periplasm)
   D-Fructose [periplasm] + Phosphoenolpyruvate [cytosol] => D-Fructose 1-phosphate [cytosol] + Pyruvate [cytosol]
   Genes: fruA [KPN_02598] and fruB [KPN_02600] and ptsI [KPN_02763] and ptsH [KPN_02762]

71. L-fucose transport via proton symport (periplasm)
   L-Fucose [periplasm] + H+ [periplasm] <=> L-Fucose [cytosol] + H+ [cytosol]
   Genes: fucP [KPN_03152]

72. Fumarate transport via proton symport (2 H) (periplasm)
   Fumarate [periplasm] + 2 H+ [periplasm] => Fumarate [cytosol] + 2 H+ [cytosol]
   Genes: dctA [KPN_03878]

73. Fumarate transport via proton symport (3 H) (periplasm)
   Fumarate [periplasm] + 3 H+ [periplasm] => Fumarate [cytosol] + 3 H+ [cytosol]
   Genes: dcuB [KPN_04367] or dcuA [KPN_04528] or dcuC [KPN_00654]

74. Sn-glycerol-3-phosphocholine transport via ABC system (periplasm)
   ATP C10H12N5O13P3 [cytosol] + Sn-Glycero-3-phosphocholine [periplasm] + H2O [cytosol] => ADP C10H12N5O10P2 [cytosol] + Sn-Glycero-3-phosphocholine [cytosol] + H+ [cytosol] + Phosphate [cytosol]
   Genes: ugpA [KPN_03812] and ugpC [KPN_03810] and ugpE [KPN_03811] and ugpB [KPN_03813]

75. Sn-glycerol-3-phosphoethanolamine transport via ABC system (periplasm)
   ATP C10H12N5O13P3 [cytosol] + Sn-Glycero-3-phosphoethanolamine [periplasm] + H2O [cytosol] => ADP C10H12N5O10P2 [cytosol] + Sn-Glycero-3-phosphoethanolamine [cytosol] + H+ [cytosol] + Phosphate [cytosol]
   Genes: ugpA [KPN_03812] and ugpC [KPN_03810] and ugpE [KPN_03811] and ugpB [KPN_03813]

76. Sn-glycerol-3-phosphoglycerol transport via ABC system (periplasm)
   ATP C10H12N5O13P3 [cytosol] + Glycerophosphoglycerol [periplasm] + H2O [cytosol] => ADP C10H12N5O10P2 [cytosol] + Glycerophosphoglycerol [cytosol] + H+ [cytosol] + Phosphate [cytosol]
   Genes: ugpA [KPN_03812] and ugpC [KPN_03810] and ugpE [KPN_03811] and ugpB [KPN_03813]

77. Sn-glycerol-3-phosphoethanolamine transport via ABC system (periplasm)
   ATP C10H12N5O13P3 [cytosol] + Sn-Glycero-3-phospho-1-inositol [periplasm] + H2O [cytosol] => ADP C10H12N5O10P2 [cytosol] + Sn-Glycero-3-phospho-1-inositol [cytosol] + H+ [cytosol] + Phosphate [cytosol]
   Genes: ugpA [KPN_03812] and ugpC [KPN_03810] and ugpE [KPN_03811] and ugpB [KPN_03813]

78. Sn-glycerol-3-phosphoserine transport via ABC system (periplasm)
   ATP C10H12N5O13P3 [cytosol] + Glycerophosphoserine [periplasm] + H2O [cytosol] => ADP C10H12N5O10P2 [cytosol] + Glycerophosphoserine [cytosol] + H+ [cytosol] + Phosphate [cytosol]
   Genes: ugpA [KPN_03812] and ugpC [KPN_03810] and ugpE [KPN_03811] and ugpB [KPN_03813]

79. Glucose-6-phosphate transport via phosphate antiport (periplasm)
   D-Glucose 6-phosphate [periplasm] + 2 Phosphate [cytosol] => D-Glucose 6-phosphate [cytosol] + 2 Phosphate [periplasm]
   Genes: uhpT [KPN_04069]

80. L-galactonate transport via proton symport (periplasm)
   L-Galactonate [periplasm] + H+ [periplasm] => L-Galactonate [cytosol] + H+ [cytosol]
   Genes: KPN_01586

81. D-galactonate transport via proton symport (periplasm)
   D-Galactonate [periplasm] + H+ [periplasm] => D-Galactonate [cytosol] + H+ [cytosol]
   Genes: dgoT [KPN_04094]

82. D-galactarte transport via proton symport, reversible (periplasm)
   D-Galactarate [periplasm] + H+ [periplasm] <=> D-Galactarate [cytosol] + H+ [cytosol]
   Genes: gudP [KPN_03132] or garP [KPN_03539]

83. D-galacturonate transport via proton symport, reversible (periplasm)
   D-Galacturonate [periplasm] + H+ [periplasm] <=> D-Galacturonate [cytosol] + H+ [cytosol]
   Genes: exuT [KPN_03521]

84. D-galactose transport via ABC system (periplasm), EC 3.6.3.17
   ATP C10H12N5O13P3 [cytosol] + D-Galactose [periplasm] + H2O [cytosol] => ADP C10H12N5O10P2 [cytosol] + D-Galactose [cytosol] + H+ [cytosol] + Phosphate [cytosol]
   Genes: mglC [KPN_02586] and mglA [KPN_02587] and mglB [KPN_02588]

85. D-galactose transport in via proton symport (periplasm)
   D-Galactose [periplasm] + H+ [periplasm] => D-Galactose [cytosol] + H+ [cytosol]
   Genes: galP [KPN_03376]

86. D-Glucosamine 6-phosphate transport via phosphate antiport (periplasm)
   D-Glucosamine 6-phosphate [periplasm] + 2 Phosphate [cytosol] => D-Glucosamine 6-phosphate [cytosol] + 2 Phosphate [periplasm]
   Genes: uhpT [KPN_04069]

87. D-glucosamine transport via PEP:Pyr PTS (periplasm)
   D-Glucosamine [periplasm] + Phosphoenolpyruvate [cytosol] => D-Glucosamine 6-phosphate [cytosol] + Pyruvate [cytosol]
   Genes: manZ [KPN_02335] and ptsI [KPN_02763] and manY [KPN_02334] and manX [KPN_02333] and ptsH [KPN_02762]

88. D-gluconate transport via proton symport, reversible (periplasm)
   D-Gluconate [periplasm] + H+ [periplasm] <=> D-Gluconate [cytosol] + H+ [cytosol]
   Genes: gntU [KPN_03800] or gntT [KPN_03785]

89. D-glucarate transport via proton symport, reversible (periplasm)
   D-Glucarate [periplasm] + H+ [periplasm] <=> D-Glucarate [cytosol] + H+ [cytosol]
   Genes: gudP [KPN_03132] or garP [KPN_03539]

90. D-glucuronate transport via proton symport, reversible (periplasm)
   D-Glucuronate [periplasm] + H+ [periplasm] <=> D-Glucuronate [cytosol] + H+ [cytosol]
   Genes: exuT [KPN_03521]

91. D-glucose transport via ABC system (periplasm), EC 3.6.3.17
   ATP C10H12N5O13P3 [cytosol] + D-Glucose [periplasm] + H2O [cytosol] => ADP C10H12N5O10P2 [cytosol] + D-Glucose [cytosol] + H+ [cytosol] + Phosphate [cytosol]
   Genes: mglC [KPN_02586] and mglA [KPN_02587] and mglB [KPN_02588]

92. D-glucose transport via PEP:Pyr PTS (periplasm)
   D-Glucose [periplasm] + Phosphoenolpyruvate [cytosol] => D-Glucose 6-phosphate [cytosol] + Pyruvate [cytosol]
   Genes: (manZ [KPN_02335] and ptsI [KPN_02763] and manY [KPN_02334] and ptsH [KPN_02762] and manX [KPN_02333]) or (crr [KPN_02764] and ptsI [KPN_02763] and malX [KPN_01512] and ptsH [KPN_02762]) or (crr [KPN_02764] and ptsI [KPN_02763] and ptsG [KPN_01099] and ptsH [KPN_02762])

93. D-glucose transport in via proton symport (periplasm)
   D-Glucose [periplasm] + H+ [periplasm] => D-Glucose [cytosol] + H+ [cytosol]
   Genes: galP [KPN_03376]

94. L-glutamine transport via ABC system (periplasm), EC 3.6.3.21
   ATP C10H12N5O13P3 [cytosol] + L-Glutamine [periplasm] + H2O [cytosol] => ADP C10H12N5O10P2 [cytosol] + L-Glutamine [cytosol] + H+ [cytosol] + Phosphate [cytosol]
   Genes: glnP [KPN_00839] and glnQ [KPN_00838] and glnH [KPN_00840]

95. L-glutamate transport via ABC system (periplasm), EC 3.6.3.21
   ATP C10H12N5O13P3 [cytosol] + L-Glutamate [periplasm] + H2O [cytosol] => ADP C10H12N5O10P2 [cytosol] + L-Glutamate [cytosol] + H+ [cytosol] + Phosphate [cytosol]
   Genes: gltJ [KPN_00680] and gltL [KPN_00678] and gltK [KPN_00679] and gltI [KPN_00681]

96. L-glutamate transport via proton symport, reversible (periplasm)
   L-Glutamate [periplasm] + H+ [periplasm] <=> L-Glutamate [cytosol] + H+ [cytosol]
   Genes: gltP [KPN_04480]

97. Na+/glutamate symport (periplasm)
   L-Glutamate [periplasm] + Sodium [periplasm] => L-Glutamate [cytosol] + Sodium [cytosol]
   Genes: gltS [KPN_04012]

98. Glyceraldehyde facilitated diffusion (periplasm)
   D-Glyceraldehyde [periplasm] <=> D-Glyceraldehyde [cytosol]
   Genes: glpF [KPN_03485] or glpF [KPN_04010]

99. Glycine betaine transport via ABC system (periplasm)
   ATP C10H12N5O13P3 [cytosol] + Glycine betaine [periplasm] + H2O [cytosol] => ADP C10H12N5O10P2 [cytosol] + Glycine betaine [cytosol] + H+ [cytosol] + Phosphate [cytosol]
   Genes: yehX [KPN_02565] and yehY [KPN_02566] and yehW [KPN_02564] and yehZ [KPN_02567]

100. Sn-Glycerol 3-phosphate transport via ABC system (periplasm), EC 3.6.3.20
   ATP C10H12N5O13P3 [cytosol] + Glycerol 3-phosphate [periplasm] + H2O [cytosol] => ADP C10H12N5O10P2 [cytosol] + Glycerol 3-phosphate [cytosol] + H+ [cytosol] + Phosphate [cytosol]
   Genes: ugpA [KPN_03812] and ugpC [KPN_03810] and ugpE [KPN_03811] and ugpB [KPN_03813]

101. Glycerol-3-phosphate : phosphate antiporter (periplasm)
   Glycerol 3-phosphate [periplasm] + Phosphate [cytosol] => Glycerol 3-phosphate [cytosol] + Phosphate [periplasm]
   Genes: glpT [KPN_02646]

102. D-glycerate transport via proton symport, reversible (periplasm)
   (R)-Glycerate [periplasm] + H+ [periplasm] <=> (R)-Glycerate [cytosol] + H+ [cytosol]
   Genes: gudP [KPN_03132] or garP [KPN_03539]

103. Glycolate transport via proton symport, reversible (periplasm)
   Glycolate C2H3O3 [periplasm] + H+ [periplasm] <=> Glycolate C2H3O3 [cytosol] + H+ [cytosol]
   Genes: lldP [KPN_03947]

104. Glycolate transport via sodium symport (periplasm)
   Glycolate C2H3O3 [periplasm] + Sodium [periplasm] => Glycolate C2H3O3 [cytosol] + Sodium [cytosol]
   Genes: actP [KPN_04476]

105. Glycerol transport via channel (periplasm)
   Glycerol [cytosol] <=> Glycerol [periplasm]
   Genes: glpF [KPN_03485] or glpF [KPN_04010]

106. Glycine transport in via proton symport (periplasm)
   Glycine [periplasm] + H+ [periplasm] => Glycine [cytosol] + H+ [cytosol]
   Genes: cycA [KPN_04601]

107. Glycine transport in via sodium symport (periplasm)
   Glycine [periplasm] + Sodium [periplasm] => Glycine [cytosol] + Sodium [cytosol]
   Genes: yaaJ [KPN_00007]

108. Guanosine transport in via proton symport (periplasm)
   Guanosine [periplasm] + H+ [periplasm] => Guanosine [cytosol] + H+ [cytosol]
   Genes: nupG [KPN_03396]

109. H2O transport via diffusion (periplasm)
   H2O [periplasm] <=> H2O [cytosol]
   Genes: aqpZ [KPN_00909]

110. 3-hydroxycinnamic acid transport via proton symport, reversible (periplasm)
   3-hydroxycinnamic acid [periplasm] + H+ [periplasm] <=> 3-hydroxycinnamic acid [cytosol] + H+ [cytosol]
   Genes: mhpT [KPN_02116]

111. L-histidine transport via ABC system (periplasm), EC 3.6.3.21
   ATP C10H12N5O13P3 [cytosol] + H2O [cytosol] + L-Histidine [periplasm] => ADP C10H12N5O10P2 [cytosol] + H+ [cytosol] + L-Histidine [cytosol] + Phosphate [cytosol]
   Genes: hisQ [KPN_02698] and hisM [KPN_02697] and hisJ [KPN_02699] and hisP [KPN_02696]

112. L-histidine reversible transport via proton symport (periplasm)
   H+ [periplasm] + L-Histidine [periplasm] <=> H+ [cytosol] + L-Histidine [cytosol]
   Genes: aroP [KPN_00116]

113. L-homoserineserine efflux via proton symport
   H+ [periplasm] + L-Homoserine [cytosol] => H+ [cytosol] + L-Homoserine [periplasm]
   Genes: ybiF [KPN_00842] or rhtB [KPN_04320]

114. 3-(3-hydroxyphenyl)propionate transport via proton symport, reversible (periplasm)
   3-(3-hydroxy-phenyl)propionate [periplasm] + H+ [periplasm] <=> 3-(3-hydroxy-phenyl)propionate [cytosol] + H+ [cytosol]
   Genes: mhpT [KPN_02116]

115. L-isoleucine reversible transport via proton symport (periplasm)
   H+ [periplasm] + L-Isoleucine [periplasm] <=> H+ [cytosol] + L-Isoleucine [cytosol]
   Genes: brnQ [KPN_00342]

116. Inosine transport in via proton symport (periplasm)
   H+ [periplasm] + Inosine [periplasm] => H+ [cytosol] + Inosine [cytosol]
   Genes: nupG [KPN_03396]

117. Isethionate transport via ABC system (periplasm)
   ATP C10H12N5O13P3 [cytosol] + H2O [cytosol] + Isethionic acid [periplasm] => ADP C10H12N5O10P2 [cytosol] + H+ [cytosol] + Isethionic acid [cytosol] + Phosphate [cytosol]
   Genes: (ssuA [KPN_00972] and ssuC [KPN_00970] and ssuB [KPN_00969]) or (tauA [KPN_00311] and tauB [KPN_00312] and tauC [KPN_00313])

118. KDO(2)-lipid IV A transport via ABC system (periplasm)
   ATP C10H12N5O13P3 [cytosol] + H2O [cytosol] + KDO(2)-lipid IV(A) [cytosol] => ADP C10H12N5O10P2 [cytosol] + H+ [cytosol] + KDO(2)-lipid IV(A) [periplasm] + Phosphate [cytosol]
   Genes: msbA [KPN_00941]

119. L-lactate reversible transport via proton symport (periplasm)
   H+ [periplasm] + L-Lactate [periplasm] <=> H+ [cytosol] + L-Lactate [cytosol]
   Genes: lldP [KPN_03947]

120. Lactose transport via proton aniport (periplasm)
   H+ [periplasm] + Lactose C12H22O11 [cytosol] => H+ [cytosol] + Lactose C12H22O11 [periplasm]
   Genes: sotB [KPN_01628] or setB [KPN_02601] or setA [KPN_00070]

121. L-leucine reversible transport via proton symport (periplasm)
   H+ [periplasm] + L-Leucine [periplasm] <=> H+ [cytosol] + L-Leucine [cytosol]
   Genes: brnQ [KPN_00342]

122. L-Lyxose transport via proton symport (periplasm)
   H+ [periplasm] + L-Lyxose [periplasm] => H+ [cytosol] + L-Lyxose [cytosol]
   Genes: rhaT [KPN_04216]

123. D-Malate transport via proton symport (2 H) (periplasm)
   2 H+ [periplasm] + D-Malate [periplasm] => 2 H+ [cytosol] + D-Malate [cytosol]
   Genes: dctA [KPN_03878]

124. Maltose transport via PEP:Pyr PTS (periplasm)
   Maltose C12H22O11 [periplasm] + Phosphoenolpyruvate [cytosol] => Maltose 6'-phosphate [cytosol] + Pyruvate [cytosol]
   Genes: crr [KPN_02764] and malX [KPN_01512] and ptsI [KPN_02763] and ptsH [KPN_02762]

125. Malate transport via proton symport (2 H) (periplasm)
   2 H+ [periplasm] + L-Malate [periplasm] => 2 H+ [cytosol] + L-Malate [cytosol]
   Genes: dctA [KPN_03878]

126. Malate transport via proton symport (3 H) (periplasm)
   3 H+ [periplasm] + L-Malate [periplasm] => 3 H+ [cytosol] + L-Malate [cytosol]
   Genes: dcuA [KPN_04528] or dcuB [KPN_04367]

127. Mannose-6-phosphate transport via phosphate antiport (periplasm)
   D-Mannose 6-phosphate [periplasm] + 2 Phosphate [cytosol] => D-Mannose 6-phosphate [cytosol] + 2 Phosphate [periplasm]
   Genes: uhpT [KPN_04069]

128. D-mannose transport via PEP:Pyr PTS (periplasm)
   D-Mannose [periplasm] + Phosphoenolpyruvate [cytosol] => D-Mannose 6-phosphate [cytosol] + Pyruvate [cytosol]
   Genes: manZ [KPN_02335] and ptsI [KPN_02763] and manY [KPN_02334] and manX [KPN_02333] and ptsH [KPN_02762]

129. L-arabinose transport via proton symport (periplasm)
   L-Arabinose [periplasm] + H+ [periplasm] <=> L-Arabinose [cytosol] + H+ [cytosol]
   Genes: araE [KPN_03264]

130. L-arabinose transport via proton antiport (periplasm)
   L-Arabinose [cytosol] + H+ [periplasm] => L-Arabinose [periplasm] + H+ [cytosol]
   Genes: sotB [KPN_01628]

131. Arginine/ornithine antiporter (periplasm)
   L-Arginine [periplasm] + Ornithine [cytosol] <=> L-Arginine [cytosol] + Ornithine [periplasm]
   Genes: ydgI [KPN_01524]

132. L-arginine transport out via proton antiport (cytoplasm to periplasm)
   L-Arginine [cytosol] + H+ [periplasm] => L-Arginine [periplasm] + H+ [cytosol]
   Genes: yggA [KPN_03352]

133. L-arginine transport via ABC system (periplasm), EC 3.6.3.21
   L-Arginine [periplasm] + ATP C10H12N5O13P3 [cytosol] + H2O [cytosol] => ADP C10H12N5O10P2 [cytosol] + L-Arginine [cytosol] + H+ [cytosol] + Phosphate [cytosol]
   Genes: argT [KPN_02700] and hisQ [KPN_02698] and hisM [KPN_02697] and hisP [KPN_02696]

134. Lysine/Cadaverine antiporter (periplasm)
   1,5-Diaminopentane [cytosol] + H+ [periplasm] + L-Lysine [periplasm] => 1,5-Diaminopentane [periplasm] + H+ [cytosol] + L-Lysine [cytosol]
   Genes: cadB [KPN_00499]

135. L-lysine transport out via proton antiport (cytoplasm to periplasm)
   H+ [periplasm] + L-Lysine [cytosol] => H+ [cytosol] + L-Lysine [periplasm]
   Genes: yggA [KPN_03352]

136. L-lysine transport via ABC system (periplasm), EC 3.6.3.21
   ATP C10H12N5O13P3 [cytosol] + H2O [cytosol] + L-Lysine [periplasm] => ADP C10H12N5O10P2 [cytosol] + H+ [cytosol] + L-Lysine [cytosol] + Phosphate [cytosol]
   Genes: argT [KPN_02700] and hisQ [KPN_02698] and hisM [KPN_02697] and hisP [KPN_02696]

137. L-lysine transport in via proton symport (periplasm)
   H+ [periplasm] + L-Lysine [periplasm] => H+ [cytosol] + L-Lysine [cytosol]
   Genes: lysP [KPN_02594]

138. Formate transport via proton symport (uptake only, periplasm)
   Formate [periplasm] + H+ [periplasm] => Formate [cytosol] + H+ [cytosol]
   Genes: focA [KPN_00932]

139. Formate transport via diffusion (cytoplasm to periplasm)
   Formate [cytosol] => Formate [periplasm]
   Genes: focA [KPN_00932]

140. Glutathione export via ABC system (cytoplasm to periplasm)
   ATP C10H12N5O13P3 [cytosol] + Reduced glutathione [cytosol] + H2O [cytosol] => ADP C10H12N5O10P2 [cytosol] + Reduced glutathione [periplasm] + H+ [cytosol] + Phosphate [cytosol]
   Genes: cydD [KPN_00919] and cydC [KPN_00918]

141. Reduced glutathione via ABC system (periplasm)
   ATP C10H12N5O13P3 [cytosol] + Reduced glutathione [periplasm] + H2O [cytosol] => ADP C10H12N5O10P2 [cytosol] + Reduced glutathione [cytosol] + H+ [cytosol] + Phosphate [cytosol]
   Genes: yliC [KPN_00864] and yliD [KPN_00865] and yliB [KPN_00863] and yliA [KPN_00862]

142. Indole transport via proton symport, irreversible (periplasm)
   H+ [cytosol] + Indole [cytosol] => H+ [periplasm] + Indole [periplasm]
   Genes: acrF [KPN_03673] and acrE [KPN_03672]

143. Indole transport via proton symport, reversible (periplasm)
   H+ [periplasm] + Indole [periplasm] <=> H+ [cytosol] + Indole [cytosol]
   Genes: mtr [KPN_03569]